Genome-scale model of Yarrowia lipolytica W29 (yhong075-sketch/iyali26_gem): Arginine and proline metabolism
Organism: Yarrowia lipolytica
31 reactions and 34 genes.

1. amidase, EC 3.5.1.4, 6.3.5.7
   H2O + 4-guanidinobutanamide → ammonium + 4-guanidinobutanoic acid + H+_p+1  (cytoplasm)
   Genes: (COBRAProtein165 [YALI1E14619g] and YALI1_E41276g [YALI1E41276g] and YALI1_F21875g [YALI1F21875g]) or COBRAProtein168 [YALI1F30703g]

2. allophanate hydrolase, EC 3.5.1.54
   H+_p+1 + H2O + urea-1-carboxylic acid → 2 ammonium + 2 carbon dioxide  (cytoplasm)
   Genes: YALI1_B19217g [YALI1B19217g] or COBRAProtein153 [YALI1E08620g] or YALI1_E41754g [YALI1E41754g]

3. argininosuccinate lyase, EC 4.3.2.1
   (N(omega)-L-arginino)succinic acid + H+_p+1 ⇌ fumarate + L-arginine  (cytoplasm)
   Genes: YALI1_D34865g [YALI1D34865g]

4. arginase, EC 3.5.3.1
   H2O + L-arginine → urea + ornithine  (cytoplasm)
   Genes: COBRAProtein173 [YALI1E08937g]

5. urea carboxylase, EC 6.3.4.6
   ATP + bicarbonate + urea → phosphate + ADP + urea-1-carboxylic acid  (cytoplasm)
   Genes: YALI1_B19217g [YALI1B19217g] or COBRAProtein153 [YALI1E08620g] or YALI1_E41754g [YALI1E41754g]

6. ornithine carbamoyltransferase, EC 2.1.3.3
   ornithine + carbamoyl phosphate → H+_p+1 + phosphate + L-citrulline  (cytoplasm)
   Genes: YALI1_D18130g [YALI1D18130g]

7. arginine-specific carbamoyl-phosphate synthase (glutamine-hydrolysing), EC 6.3.5.5, 3.5.1.2, 6.3.4.16
   H2O + L-glutamine + 2 ATP + bicarbonate + H+_p+1 → phosphate + L-glutamate + 2 ADP + carbamoyl phosphate  (cytoplasm)
   Genes: YALI1_C33005g [YALI1C33005g] and COBRAProtein182 [YALI1D09420g]

8. glutamate 5-kinase, EC 2.7.2.11
   L-glutamate + ATP → ADP + L-gamma-glutamyl phosphate + 2 H+_p+1  (cytoplasm)
   Genes: YALI1_A20176g [YALI1A20176g]

9. glutamate-5-semialdehyde dehydrogenase, EC 1.2.1.41
   3 H+_p+1 + NADPH + L-gamma-glutamyl phosphate → phosphate + NADP(+)_C21H28N7O17P3 + L-glutamic 5-semialdehyde  (cytoplasm)
   Genes: COBRAProtein366 [YALI1E35815g]

10. L-glutamate 5-semialdehyde dehydratase
   L-glutamic 5-semialdehyde ⇌ H+_p+1 + H2O + 1-pyrroline-5-carboxylate  (cytoplasm)

11. L-hydroxyproline reductase (NADP), EC 1.5.1.2
   4 H+_p+1 + NADPH + 1-pyrroline-3-hydroxy-5-carboxylic acid → NADP(+)_C21H28N7O17P3 + L-proline + H2O  (cytoplasm)
   Genes: YALI1_B18955g [YALI1B18955g]

12. ornithine decarboxylase, EC 4.1.1.17
   H+_p+1 + ornithine → carbon dioxide + putrescine  (cytoplasm)
   Genes: YALI1_B15015g [YALI1B15015g]

13. pyrroline-5-carboxylate reductase, EC 1.5.1.2
   2 H+_p+1 + NADPH + 1-pyrroline-5-carboxylate → NADP(+)_C21H28N7O17P3 + L-proline  (cytoplasm)
   Genes: YALI1_B18955g [YALI1B18955g]

14. L-Glutamate 5-semialdehyde:NAD+ oxidoreductase, EC 1.5.1.12, 1.2.1.88
   H2O + NAD + L-glutamic 5-semialdehyde → L-glutamate + NADH  (cytoplasm)
   Genes: YALI1_B12993g [YALI1B12993g]

15. argininosuccinate synthase, EC 6.3.4.5
   ATP + L-aspartate + L-citrulline ⇌ AMP + diphosphate + (N(omega)-L-arginino)succinic acid  (cytoplasm)

16. ornithine transaminase, EC 2.6.1.13
   2-oxoglutarate + ornithine → L-glutamate + L-glutamic 5-semialdehyde + H+_p+1  (cytoplasm)
   Genes: YALI1_C05908g [YALI1C05908g]

17. Aminobutyraldehyde dehydrogenase, EC 1.2.1.3, 1.2.1.-, 1.2.1.19
   H2O + NAD + 4-aminobutanal → NADH + gamma-aminobutyrate + H+_p+1  (mitochondria)
   Genes: YALI1_C04093g [YALI1C04093g] or YALI1_D10197g [YALI1D10197g] or COBRAProtein147 [YALI1E00588g] or YALI1_F06858g [YALI1F06858g]

18. acteylornithine transaminase, EC 2.6.1.11
   L-glutamate + 2-acetamido-5-oxopentanoate + H+_p+1 → 2-oxoglutarate + N(2)-acetyl-L-ornithine  (mitochondria)
   Genes: COBRAProtein98 [YALI1D29419g]

19. L-erythro-4-hydroxyglutamate:2-oxoglutarate aminotransferase, EC 2.6.1.23, 2.6.1.1
   2-oxoglutarate + erythro-4-hydroxy-L-glutamic acid → L-glutamate + 4-hydroxy-2-oxoglutarate + 2 H+_p+1  (mitochondria)
   Genes: YALI1_B03198g [YALI1B03198g] or YALI1_F36966g [YALI1F36966g]

20. L-1-pyrroline-3-hydroxy-5-carboxylate dehydrogenase, EC 1.2.1.88
   2 H2O + NAD + 1-pyrroline-3-hydroxy-5-carboxylic acid + H+_p+1 → NADH + erythro-4-hydroxy-L-glutamic acid  (mitochondria)
   Genes: YALI1_B12993g [YALI1B12993g]

21. L-4-hydroxyglutamate semialdehyde dehydrogenase, EC 1.5.1.12, 1.2.1.88
   H2O + NAD + L-4-hydroxyglutamic semialdehyde ⇌ NADH + erythro-4-hydroxy-L-glutamic acid  (mitochondria)
   Genes: YALI1_B12993g [YALI1B12993g]

22. ornithine transacetylase, EC 2.3.1.35, 2.3.1.1
   L-glutamate + N(2)-acetyl-L-ornithine + H+_p+1 → N-acetyl-L-glutamate + ornithine  (mitochondria)
   Genes: COBRAProtein499 [YALI1E16002g]

23. acetylglutamate kinase, EC 2.7.2.8
   ATP + N-acetyl-L-glutamate → ADP + N-acetyl-L-gamma-glutamyl phosphate  (mitochondria)
   Genes: YALI1_B22853g [YALI1B22853g]

24. N-acetyl-g-glutamyl-phosphate reductase, EC 1.2.1.38
   NADPH + N-acetyl-L-gamma-glutamyl phosphate → phosphate + NADP(+)_C21H28N7O17P3 + 2-acetamido-5-oxopentanoate  (mitochondria)
   Genes: YALI1_B22853g [YALI1B22853g]

25. N-acteylglutamate synthase, EC 2.3.1.1, 2.3.1.35
   L-glutamate + acetyl-CoA → coenzyme A + N-acetyl-L-glutamate  (mitochondria)
   Genes: COBRAProtein498 [YALI1B21356g] or COBRAProtein499 [YALI1E16002g]

26. L-erythro-4-hydroxyglutamate:2-oxoglutarate aminotransferase, EC 2.6.1.23, 2.6.1.1
   2-oxoglutarate + erythro-4-hydroxy-L-glutamic acid → L-glutamate + 4-hydroxy-2-oxoglutarate + 2 H+_p+1  (cytoplasm)
   Genes: YALI1_B03198g [YALI1B03198g] or YALI1_F36966g [YALI1F36966g]

27. L-erythro-4-hydroxyglutamate:2-oxoglutarate aminotransferase, EC 2.6.1.23, 2.6.1.1
   2-oxoglutarate + erythro-4-hydroxy-L-glutamic acid → L-glutamate + 4-hydroxy-2-oxoglutarate + 2 H+_p+1  (peroxisome)
   Genes: YALI1_B03198g [YALI1B03198g] or YALI1_F36966g [YALI1F36966g]

28. proline oxidase (NAD), EC 1.5.99.8, 1.5.5.2
   FAD + L-proline → 1-pyrroline-5-carboxylate + FADH2 + H+_p+1  (mitochondria)
   Genes: YALI1_B12966g [YALI1B12966g]

29. spermine synthase, EC 2.5.1.16
   S-adenosylmethioninamine + spermidine → H+_p+1 + 5'-S-methyl-5'-thioadenosine + spermine  (cytoplasm)
   Genes: YALI1_E05701g [YALI1E05701g] or YALI1_E39295g [YALI1E39295g]

30. 4-aminobutanal:NAD+ 1-oxidoreductase; 4-aminobutyraldehyde:NAD+ oxidoreductase
   H2O + NAD + 4-Aminobutyraldehyde → NADH + 4-Aminobutanoate + 2 H+_p+1  (cytoplasm)
   Genes: YALI1_B02194g [YALI1B02194g] or YALI1_C04093g [YALI1C04093g] or COBRAProtein147 [YALI1E00588g] or YALI1_F31215g [YALI1F31215g]

31. Agmatine amidinohydrolase, EC 3.5.3.1, 3.5.3.11
   H2O + Agmatine → urea + putrescine  (cytoplasm)
   Genes: YALI1_E05074g [YALI1E05074g]

Genes: YALI1_B22853g, COBRAProtein98, YALI1_B19217g, COBRAProtein153, YALI1_E41754g, COBRAProtein165, YALI1_E41276g, YALI1_F21875g, COBRAProtein168, YALI1_C04093g, YALI1_D10197g, COBRAProtein147, YALI1_F06858g, COBRAProtein173, YALI1_D34865g, YALI1_C33005g, COBRAProtein182, YALI1_A20176g, COBRAProtein366, YALI1_B12993g, YALI1_B03198g, YALI1_F36966g, YALI1_B18955g, COBRAProtein498, COBRAProtein499, YALI1_D18130g, YALI1_B15015g, YALI1_C05908g, YALI1_B12966g, YALI1_E05701g, YALI1_E39295g, YALI1_B02194g, YALI1_F31215g, YALI1_E05074g